Terpenoid backbone biosynthesis in Staphylococcus aureus subsp aureus CIG1057
Subsystem of AGORA2 Staphylococcus aureus subsp aureus CIG1057, a genome-scale metabolic model of Staphylococcus aureus subsp aureus CIG1057, version 2.01. It holds 8 reactions and 5 genes.

1. 1-deoxy-D-xylulose 5-phosphate synthase, EC 4.1.3.37
   Glyceraldehyde 3-phosphate + H+ + Pyruvate -> CO2 + 1-deoxy-D-xylulose 5-phosphate  (cytosol)
   MetaNetX MNXR55306

2. geranylgeranyltranstransferase, EC 2.5.1.81
   2-trans,6-trans,10-trans-geranylgeranyl diphosphate(3-) + Isopentenyl diphosphate -> all-trans-Pentaprenyl diphosphate + Diphosphate  (cytosol)
   Genes: SACIG1057_RS15540 or SACIG1057_RS15550
   MetaNetX MNXR71442

3. trans-pentaprenyltranstransferase, EC 2.5.1.90
   Isopentenyl diphosphate + all-trans-Pentaprenyl diphosphate -> all-trans-Hexaprenyl diphosphate + Diphosphate  (cytosol)
   Genes: SACIG1057_RS15540 or SACIG1057_RS15550
   MetaNetX MNXR74519

4. trans-hexaprenyltranstransferase, EC 2.5.1.30
   all-trans-Hexaprenyl diphosphate + Isopentenyl diphosphate -> all-trans-Heptaprenyl diphosphate + Diphosphate  (cytosol)
   Genes: SACIG1057_RS15550 and SACIG1057_RS15540
   MetaNetX MNXR69238

5. all-trans-Heptaprenyltransferase, EC 2.5.1.90
   all-trans-Heptaprenyl diphosphate + Isopentenyl diphosphate -> all-trans-Octaprenyl diphosphate + Diphosphate  (cytosol)
   MetaNetX MNXR74518

6. 2-C-methyl-D-erythritol 4-phosphate cytidylyltransferase, EC 2.7.7.60
   2-C-methyl-D-erythritol 4-phosphate + CTP + H+ -> 4-(cytidine 5-diphospho)-2-C-methyl-D-erythritol + Diphosphate  (cytosol)
   Genes: SACIG1057_RS08320 or SACIG1057_RS08300
   MetaNetX MNXR69431

7. 4-(cytidine 5-diphospho)-2-C-methyl-D-erythritol kinase, EC 2.7.1.148
   4-(cytidine 5-diphospho)-2-C-methyl-D-erythritol + ATP -> 2-phospho-4-(cytidine 5-diphospho)-2-C-methyl-D-erythritol + ADP + H+  (cytosol)
   Genes: SACIG1057_RS09400
   MetaNetX MNXR1102

8. prenyl transferase, EC 2.5.1.30
   Farnesyl diphosphate + 4 Isopentenyl diphosphate -> all-trans-Heptaprenyl diphosphate + 4 Diphosphate  (cytosol)